Gut microbiome atlas model msp_0618: Valine, leucine and isoleucine degradation
Organism: Turicimonas muris (metagenomic species pangenome msp_0618)
8 reactions.
The model file names no subsystems; reactions are grouped by the subsystem or pathway that their identifiers have in BiGG, VMH, KEGG or MetaCyc, so a group may be only a fragment of its pathway.

- 2-Oxoglutarate + L-Leucine <=> L-Glutamate + 4MOP in the cytosol. L-Leucine:2-oxoglutarate aminotransferase (EC 2.6.1.42, 2.6.1.6, 2.6.1.67), no gene assigned.
- 2-Oxoglutarate + L-Valine <=> L-Glutamate + 3-Methyl-2-oxobutanoate in the cytosol. L-Valine:2-oxoglutarate aminotransferase (EC 2.6.1.42, 2.6.1.6), no gene assigned.
- 2-Oxoglutarate + L-Isoleucine <=> L-Glutamate + 3MOP in the cytosol. L-Isoleucine:2-oxoglutarate aminotransferase (EC 2.6.1.42), no gene assigned.
- HMG-CoA <=> H2O + 3-Methylglutaconyl-CoA in the cytosol. (S)-3-Hydroxy-3-methylglutaryl-CoA hydro-lyase (EC 4.2.1.18), no gene assigned.
- H2O + NAD + 3-Oxo-2-methylpropanoate => NADH + 2 H+ + Methylmalonate in the cytosol. (S)-Methylmalonate semialdehyde:NAD+ oxidoreductase (EC 1.2.1.3), no gene assigned.
- 3-Hydroxyisovaleryl-CoA => H2O + Dimethylacryloyl-CoA in the cytosol. 3-Hydroxyisopentyl-CoA hydro-lyase (EC 4.2.1.17), no gene assigned.
- 2-methyl-3-hydroxy-butyryl-CoA <=> H2O + Tiglyl-CoA in the cytosol. (2S,3S)-3-Hydroxy-2-methylbutanoyl-CoA hydro-liase (EC 4.2.1.17), no gene assigned.
- H2O + Methacrylyl-CoA <=> (S)-3-Hydroxyisobutyryl-CoA in the cytosol. (S)-3-Hydroxyisobutyryl-CoA hydro-lyase (EC 4.2.1.17), no gene assigned.